m9-EX_glyc_e:5.0-deletion_Ar1_Ar2Context_Model (extrevaro/e-merlin): genome-scale metabolic model of Escherichia coli str. K-12 substr. MG1655
File m9-EX_glyc_e:5.0-deletion_Ar1_Ar2Context_Model.xml in the GitHub repository extrevaro/e-merlin.

The model has 1628 reactions, 1805 metabolites and 1059 genes. Metabolites by compartment: cytosol 1039, periplasm 442, extracellular space 324.
The model file names no subsystems; reactions are grouped by the subsystem or pathway that their identifiers have in BiGG, VMH, KEGG or MetaCyc, so a group may be only a fragment of its pathway.

Subsystems (reactions, genes):
- Transport, Outer Membrane Porin: 270, 7
- Glycerophospholipid metabolism: 199, 20
- Cofactor and Prosthetic Group Biosynthesis: 188, 166
- Transport, Inner Membrane: 150, 155
- Alternate Carbon Metabolism: 123, 115
- Cell Envelope Biosynthesis: 90, 43
- Nucleotide Salvage Pathway: 89, 54
- Lipopolysaccharide Biosynthesis / Recycling: 53, 44
- Inorganic Ion Transport and Metabolism: 43, 56
- Oxidative Phosphorylation: 41, 89
- Membrane Lipid Metabolism: 39, 15
- Arginine and proline metabolism: 31, 35
- Exchange and demand reactions: 24, 0
- Purine and Pyrimidine Biosynthesis: 24, 22
- Murein Recycling: 20, 22
- Tyrosine, Tryptophan, and Phenylalanine Metabolism: 19, 23
- Glycolysis / Gluconeogenesis: 19, 30
- Transport, Outer Membrane: 17, 16
- Threonine and Lysine Metabolism: 16, 18
- Valine, leucine, and isoleucine metabolism: 15, 14
- Methionine Metabolism: 12, 14
- tRNA charging: 12, 12
- Pentose phosphate pathway: 12, 15
- Murein Biosynthesis: 12, 10
- Cysteine Metabolism: 11, 23
- Nitrogen metabolism: 10, 14
- Glycine and Serine Metabolism: 10, 12
- Histidine metabolism: 9, 8
- Pyruvate metabolism: 8, 21
- Citric Acid Cycle: 8, 12
- Alanine and Aspartate Metabolism: 7, 10
- Anaplerotic Reactions: 7, 9
- Folate Metabolism: 6, 8
- Glutamate metabolism: 5, 9
- Intracellular demand: 4, 0
- Reactions with no subsystem: 4, 9
- Glyoxylate Metabolism: 4, 4
- Biomass and maintenance functions: 3, 2
- Methylglyoxal Metabolism: 2, 5
- ROS Detoxification: 2, 4
- Benzoate degradation: 1, 1
- Alternate Carbon: 1, 1
- Glycine, serine and threonine metabolism: 1, 1
- Alternate Carbon and Nitrogen source, Amines and Polyamines Metabolism: 1, 1
- Other Amino Acid Metabolism: 1, 1
- Sulfite metabolism: 1, 1
- Butanoate metabolism: 1, 2
- Glutathione metabolism: 1, 1
- Selenoamino acid metabolism: 1, 1
- Cofactor and Prosthetic Group Metabolism: 1, 4

Biomass reaction E. coli biomass objective function (iJO1366) - WT - with 53.95 GAM estimate: 0.000223 10-Formyltetrahydrofolate [cytosol] + 0.000223 5-Methyltetrahydrofolate [cytosol] + 0.000279 Acetyl-CoA [cytosol] + 0.000223 2-Demethylmenaquinol 8 [cytosol] + 2.5e-05 [2Fe-2S] iron-sulfur cluster [cytosol] + 0.000223 Adenosylcobalamin [cytosol] + 0.000248 [4Fe-4S] iron-sulfur cluster [cytosol] + 0.499149 L-Alanine [cytosol] + 0.000223 S-Adenosyl-L-methionine [cytosol] + 0.28742 L-Arginine [cytosol] + 0.000223 Flavin adenine dinucleotide oxidized [cytosol] + 0.234232 L-Asparagine [cytosol] + 0.129799 CTP C9H12N3O14P3 [cytosol] + 0.000674 Copper [cytosol] + 0.234232 L-Aspartate [cytosol] + 0.006388 Fe2+ [cytosol] + 0.007428 Iron (Fe3+) [cytosol] + 0.088988 L-Cysteine [cytosol] + 54.12 ATP C10H12N5O13P3 [cytosol] + 0.024805 DATP C10H12N5O12P3 [cytosol] + 0.000116 Bis-molybdopterin guanine dinucleotide [cytosol] + 2e-06 Biotin [cytosol] + 0.025612 DCTP C9H12N3O13P3 [cytosol] + 0.004952 Calcium [cytosol] + 0.025612 DGTP C10H12N5O13P3 [cytosol] + 0.000223 Chorismate [cytosol] + 0.004952 Chloride [cytosol] + 0.000168 Coenzyme A [cytosol] + 2.4e-05 Co2+ [cytosol] + 0.255712 L-Glutamine [cytosol] + 0.255712 L-Glutamate [cytosol] + 0.024805 DTTP C10H13N2O14P3 [cytosol] + 0.595297 Glycine [cytosol] + 0.154187 Glycogen C6H10O5 [cytosol] + 0.000223 Enterochelin [cytosol] + 0.437778 L-Leucine [cytosol] + 3e-06 Lipoate (protein bound) [cytosol] + 0.333448 L-Lysine [cytosol] + 0.000223 Reduced glutathione [cytosol] + 0.209121 GTP C10H12N5O14P3 [cytosol] + 3.1e-05 Malonyl CoA C24H33N7O19P3S [cytosol] + 48.7529 H2O [cytosol] + 0.149336 L-Methionine [cytosol] + 0.000223 Heme O C49H56FeN4O5 [cytosol] + 0.008253 Magnesium [cytosol] + 0.000223 5,10-Methylenetetrahydrofolate [cytosol] + 0.092056 L-Histidine [cytosol] + 0.000658 Manganese [cytosol] + 0.012366 Phosphatidylethanolamine (dihexadecanoyl, n-C16:0) [cytosol] + 0.009618 Phosphatidylethanolamine (dihexadec-9enoyl, n-C16:1) [cytosol] + 7e-06 Molybdate [cytosol] + 0.004957 Phosphatidylethanolamine (dioctadec-11-enoyl, n-C18:1) [cytosol] + 7e-06 Molybdopterin cytosine dinucleotide [cytosol] + 7e-06 Molybdopterin guanine dinucleotide [cytosol] + 0.000223 Menaquinol 8 [cytosol] + 0.005707 Phosphatidylglycerol (dihexadecanoyl, n-C16:0) [cytosol] + 0.004439 Phosphatidylglycerol (dihexadec-9-enoyl, n-C16:1) [cytosol] + 0.002288 Phosphatidylglycerol (dioctadec-11-enoyl, n-C18:1) [cytosol] + 0.001787 Nicotinamide adenine dinucleotide [cytosol] + 4.5e-05 Nicotinamide adenine dinucleotide - reduced [cytosol] + 0.180021 L-Phenylalanine [cytosol] + 0.000112 Nicotinamide adenine dinucleotide phosphate [cytosol] + 0.000335 Nicotinamide adenine dinucleotide phosphate - reduced [cytosol] + 0.000223 Protoheme C34H30FeN4O4 [cytosol] + 0.012379 Ammonium [cytosol] + 0.282306 L-Isoleucine [cytosol] + 0.000307 Nickel [cytosol] + 0.214798 L-Proline [cytosol] + 0.18569 Potassium [cytosol] + 0.03327 Putrescine [cytosol] + 0.000223 Pyridoxal 5'-phosphate [cytosol] + 0.000223 Ubiquinol-8 [cytosol] + 0.140101 UTP C9H11N2O15P3 [cytosol] + 0.000223 5,6,7,8-Tetrahydrofolate [cytosol] + 0.411184 L-Valine [cytosol] + 0.000223 Thiamine diphosphate [cytosol] + 0.246506 L-Threonine [cytosol] + 0.000223 Riboflavin C17H20N4O6 [cytosol] + 0.000324 Zinc [cytosol] + 0.209684 L-Serine [cytosol] + 0.000223 Siroheme C42H36FeN4O16 [cytosol] + 0.004126 Sulfate [cytosol] + 0.006744 Spermidine [cytosol] + 0.055234 L-Tryptophan [cytosol] + 9.8e-05 Succinyl-CoA [cytosol] + 0.133993 L-Tyrosine [cytosol] + 5.5e-05 Undecaprenyl diphosphate [cytosol] + 0.008151 Core oligosaccharide lipid A [extracellular space] + 0.002944 Cardiolipin (tetrahexadecanoyl, n-C16:0) [periplasm] + 0.00229 Cardiolipin (tetrahexadec-9-enoyl, n-C16:1) [periplasm] + 0.00118 Cardiolipin (tetraoctadec-11-enoyl, n-C18:1) [periplasm] + 0.005381 Two linked disacharide tetrapeptide murein units (uncrosslinked, middle of chain) [periplasm] + 0.005448 Two disacharide linked murein units, tetrapeptide corsslinked tetrapeptide (A2pm->D-ala) (middle of chain) [periplasm] + 0.000673 Three disacharide linked murein units (tetrapeptide crosslinked tetrapeptide (A2pm->D-ala) & tetrapeptide corsslinked tetrapeptide (A2pm->D-ala)) (middle of chain) [periplasm] + 0.031798 Phosphatidylethanolamine (dihexadecanoyl, n-C16:0) [periplasm] + 0.024732 Phosphatidylethanolamine (dihexadec-9enoyl, n-C16:1) [periplasm] + 0.012747 Phosphatidylethanolamine (dioctadec-11-enoyl, n-C18:1) [periplasm] + 0.004892 Phosphatidylglycerol (dihexadecanoyl, n-C16:0) [periplasm] + 0.003805 Phosphatidylglycerol (dihexadec-9-enoyl, n-C16:1) [periplasm] + 0.001961 Phosphatidylglycerol (dioctadec-11-enoyl, n-C18:1) [periplasm] + 0.001345 Two linked disacharide tripeptide murein units (uncrosslinked, middle of chain) [periplasm] + 0.000605 Two disacharide linked murein units, tripeptide crosslinked tetrapeptide (A2pm->D-ala) (middle of chain) [periplasm] => 53.95 ADP C10H12N5O10P2 [cytosol] + 53.95 H+ [cytosol] + 53.9459 Phosphate [cytosol] + 0.749831 Diphosphate [cytosol]